Purine catabolism in Lactococcus garvieae DCC43
Subsystem of AGORA2 Lactococcus garvieae DCC43, a genome-scale metabolic model of Lactococcus garvieae DCC43, version 2.01. It holds 15 reactions and 17 genes.
Reactions are grouped by the subsystem they have in other AGORA2 strains.

- 5-amino-1-(5-phospho-D-ribosyl)imidazole-4-carboxylate + H+ → 5-amino-1-(5-phospho-D-ribosyl)imidazole + CO2 in the cytoplasm. 5aizc decarboxylase (EC 4.1.1.21), encoded by (C426_RS07570 and C426_RS07575) or C426_RS07570 or C426_RS07575.
- 5-Hydroxyisourate + H2O ⇌ 5-Hydroxy-2-oxo-4-ureido-2,5-dihydro-1H-imidazole-5-carboxylate + H+ in the cytoplasm. 5-Hydroxyisourate amidohydrolase, encoded by C426_RS02315 or WP_003134713.1.
- 5-Hydroxy-2-oxo-4-ureido-2,5-dihydro-1H-imidazole-5-carboxylate + H+ → Allantoin + CO2 in the cytoplasm. 2-oxo-4-hydroxy-4-carboxy-5-ureidoimidazoline decarboxylase (EC 4.1.1.97), encoded by WP_003135705.1.
- Adenosine + H2O + H+ → Inosine + Ammonium in the cytoplasm. Adenosine Deaminase (EC 3.5.4.4), encoded by WP_003134834.1 or C426_RS02765.
- Inosine + phosphate ⇌ Hypoxanthine + alpha-D-Ribose 1-phosphate in the cytoplasm. Purine-Nucleoside Phosphorylase (Inosine) (EC 2.4.2.1, 2.4.2.15), encoded by C426_RS05815 or C426_RS05820 or WP_003135683.1 or WP_003135681.1.
- Deoxyinosine + phosphate ⇌ 2-Deoxy-D-ribose 1-phosphate + Hypoxanthine in the cytoplasm. Purine-Nucleoside Phosphorylase (Deoxyinosine) (EC 2.4.2.1, 2.4.2.4), encoded by C426_RS05820 or C426_RS05815 or WP_003135683.1 or WP_003135681.1.
- 2-deoxyadenosine + phosphate ⇌ 2-Deoxy-D-ribose 1-phosphate + Adenine in the cytoplasm. Purine-Nucleoside Phosphorylase (Deoxyadenosine) (EC 2.4.2.1), encoded by C426_RS05820 or C426_RS05815 or WP_003135681.1 or WP_003135683.1.
- Deoxyguanosine + phosphate ⇌ 2-Deoxy-D-ribose 1-phosphate + Guanine in the cytoplasm. Purine-Nucleoside Phosphorylase (Deoxyguanosine) (EC 2.4.2.1, 2.4.2.4), encoded by C426_RS05820 or C426_RS05815 or WP_003135681.1 or WP_003135683.1.
- Guanine + H2O + H+ → Ammonium + Xanthine in the cytoplasm. Guanine Deaminase (EC 3.5.4.3), encoded by C426_RS02765 or WP_003134834.1.
- H2O + Xanthine ⇌ 5-Ureido-4-imidazole carboxylate + H+ in the cytoplasm. Xanthine hydrolysis, encoded by C426_RS02155.
- 5-Phospho-alpha-D-ribose 1-diphosphate + Xanthine → Diphosphate + Xanthosine 5-phosphate in the cytoplasm. xanthine phosphoribosyltransferase (EC 2.4.2.22, 2.4.2.8), encoded by C426_RS07180 or WP_003136742.1 or C426_RS10390.
- Guanosine + phosphate ⇌ Guanine + alpha-D-Ribose 1-phosphate in the cytoplasm. Purine-Nucleoside Phosphorylase (Guanosine) (EC 2.4.2.1, 2.4.2.15), encoded by C426_RS05815 or C426_RS05820 or WP_003135683.1 or WP_003135681.1.
- Nebularine + phosphate ⇌ Purine + alpha-D-Ribose 1-phosphate in the cytoplasm. Purine nucleoside:orthophosphate ribosyltransferase, encoded by WP_003135683.1 or WP_003135681.1.
- phosphate + Urate-3-ribonucleoside ⇌ alpha-D-Ribose 1-phosphate + Urate in the cytoplasm. Urate-3-ribonucleoside:orthophosphate D-ribosyltransferase, encoded by WP_004260288.1 or C426_RS07525.
- N-Formimidoylglycine ⇌ 4-Imidazolone + H2O + H+ in the cytoplasm. N-Formiminoglycine hydroxylase, encoded by C426_RS02155.